Generated by homology with MetaCyc database (JunGeng/Microbiota-D3): pyrimidine deoxyribonucleotides biosynthesis from CTP
Organism: Fusobacterium periodonticum
5 reactions and 4 genes.

reaction | equation | compartment | EC | gene rule | PMID
dTDP kinase | ATP + dTDP => ADP + dTTP | system | 2.7.4.6 | WP_081585605.1 | -
deoxycytidylate deaminase;dCMP deaminase | dCMP + H+ + H2O => ammonium + dUMP | system | 3.5.4.12 | WP_005966118.1 | -
dTMP synthase;thymidylate synthase;5,10-methylenetetrahydrofolate:dUMP C-methyltransferase | dUMP + (-)CH2H4folate => DIHYDROFOLATE-GLU-N + dTMP | system | 2.1.1.45 | WP_005967995.1 | -
CDP reductase | CDP + Red-Thioredoxin => dCDP + Ox-Thioredoxin + H2O | system | 1.17.4.1 | WP_008793910.1 | -
dCDP kinase | ATP + dCDP => ADP + dCTP | system | 2.7.4.6 | WP_081585605.1 | -

Genes: WP_081585605.1, WP_005966118.1, WP_008793910.1, WP_005967995.1